1584.0 (lanl/friendlyNets): Streptomycin biosynthesis
Organism: Lactobacillus delbrueckii
4 reactions and 4 genes.
The model file names no subsystems; reactions are grouped by the subsystem or pathway that their identifiers have in BiGG, VMH, KEGG or MetaCyc, so a group may be only a fragment of its pathway.

- dTDPglucose → H2O + dTDP-4-oxo-6-deoxy-D-glucose in the cytosol. dTDPglucose 4,6-hydro-lyase (EC 4.2.1.46), encoded by UNL37950.1.
- dTDP-4-oxo-6-deoxy-D-glucose ⇌ dTDP-4-oxo-L-rhamnose in the cytosol. dTDP-4-dehydro-6-deoxy-D-glucose 3,5-epimerase (EC 5.1.3.13), encoded by UNL39574.1.
- dTDP-rhamnose + NADP ⇌ NADPH + H+ + dTDP-4-oxo-L-rhamnose in the cytosol. dTDP-6-deoxy-L-mannose:NADP+ 4-oxidoreductase (EC 1.1.1.133), encoded by UNL37949.1.
- ATP + D-Glucose → ADP + H+ + D-glucose-6-phosphate in the cytosol. ATP:D-glucose 6-phosphotransferase (EC 2.7.1.1, 2.7.1.2), encoded by UNL38131.1.